One subsystem of Gut microbiome atlas model msp_0554, a genome-scale metabolic model of Anaerostipes hadrus 2 (metagenomic species pangenome msp_0554): 23 reactions.
The model file names no subsystems; reactions are grouped by the subsystem or pathway that their identifiers have in BiGG, VMH, KEGG or MetaCyc, so a group may be only a fragment of its pathway.

1. 5-Aminolevulinate hydro-lyase(adding 5-aminolevulinate and, EC 4.2.1.24
   2 5-Aminolevulinate -> 2 H2O + H+ + Porphobilinogen  (cytosol)

2. Porphobilinogen ammonia-lyase (polymerizing), EC 2.5.1.61, 4.3.1.8
   H2O + 4 Porphobilinogen -> 4 NH3 + Hydroxymethylbilane  (cytosol)

3. Hydroxymethylbilane hydro-lyase(cyclizing), EC 4.2.1.75
   Hydroxymethylbilane <-> H2O + UroporphyrinogenIII  (cytosol)

4. S-Adenosyl-L-methionine:uroporphyrin-III C-methyltransferase, EC 2.1.1.107
   2 S-Adenosyl-L-methionine + UroporphyrinogenIII <-> 2 S-Adenosyl-homocysteine + 2 H+ + Precorrin 2  (cytosol)

5. Uroporphyrinogen-III carboxy-lyase, EC 4.1.1.37
   4 H+ + UroporphyrinogenIII <-> 4 CO2 + CoproporphyrinogenIII  (cytosol)

6. Coproporphyrinogen:oxygen oxidoreductase(decarboxylating), EC 1.3.3.3
   O2 + 2 H+ + CoproporphyrinogenIII -> 2 H2O + 2 CO2 + ProtoporphyrinogenIX  (cytosol)

7. coproporphyrinogen-III:S-adenosyl-L-methionine, EC 1.3.99.22
   2 S-Adenosyl-L-methionine + CoproporphyrinogenIII <-> 2 CO2 + 2 L-Methionine + ProtoporphyrinogenIX + 2 5'-Deoxyadenosine  (cytosol)

8. (S)-4-Amino-5-oxopentanoate 4,5-aminomutase, EC 5.4.3.8
   5-Aminolevulinate <-> L-Glutamate1-semialdehyde  (cytosol)

9. L-glutamate-semialdehyde: NADP+, EC 1.2.1.70
   NADPH + H+ + L-Glutamyl-tRNA-Glu <-> NADP + L-Glutamate1-semialdehyde + tRNA-Glu  (cytosol)

10. L-Glutamate:tRNA(Glu) ligase (AMP-forming), EC 6.1.1.17, 6.1.1.24
   ATP + L-Glutamate + H+ + tRNA-Glu -> PPi + AMP + L-Glutamyl-tRNA-Glu  (cytosol)

11. S-Adenosyl-L-methionine:uroporphyrin-III C-methyltransferase, EC 4.99.1.4
   2 H+ + Siroheme -> Sirohydrochlorin + Fe2+  (cytosol)

12. S-Adenosyl-L-methionine:uroporphyrin-III C-methyltransferase, EC 1.3.1.76, 2.1.1.107
   NADH + H+ + Sirohydrochlorin -> NAD + Precorrin 2  (cytosol)

13. Nicotinate-nucleotide:dimethylbenzimidazole, EC 2.4.2.21
   Nicotinate ribonucleotide + Dimethylbenzimidazole <-> H+ + Niacin + alpha-Ribazole 5'-phosphate  (cytosol)

14. alpha-ribazole 5-phosphate phosphatase, EC 3.1.3.73
   H2O + alpha-Ribazole 5'-phosphate -> Phosphate + H+ + alpha-Ribazole  (cytosol)

15. Uroporphyrinogen I carboxy-lyase, EC 4.1.1.37
   4 H+ + UroporphyrinogenI <-> 4 CO2 + CoproporphyrinogenI  (cytosol)

16. Adenosyl cobinamide kinase, EC 2.7.1.156
   ADP + H+ + Adenosyl cobinamide phosphate -> ATP + Adenosyl cobinamide  (cytosol)

17. ATP:cobinamide Cobeta-adenosyltransferase, EC 2.5.1.17
   Triphosphate + Adenosyl cobinamide -> ATP + Cobinamide  (cytosol)

18. Adenosyl cobinamide phosphate guanyltransferase, EC 2.7.7.62
   GTP + H+ + Adenosyl cobinamide phosphate <-> PPi + Adenosylcobinamide-GDP  (cytosol)

19. L-threonine-O-3-phosphate carboxy-lyase, EC 4.1.1.81
   H+ + L-Threonine phosphate -> CO2 + (R)-1-Aminopropan-2-yl phosphate  (cytosol)

20. rxn04413, EC 2.7.1.156
   GDP + H+ + Adenosyl cobinamide phosphate -> GTP + Adenosyl cobinamide  (cytosol)

21. rxn07586, EC 3.7.1.12
   H+ + Acetaldehyde + Cobalt-precorrin 5B -> H2O + Cobalt-precorrin 5  (cytosol)

22. cob(I)alamin adenosyltransferase, EC 2.5.1.17
   ATP + Cbl <-> Calomide + Triphosphate  (cytosol)

23. ATP:cob(I)yrinic acid-a,c-diamide Cobeta-adenosyltransferase, EC 2.5.1.17
   Triphosphate + Adenosyl cobyrinate diamide -> ATP + Cob(I)yrinate diamide  (cytosol)

Subsystem: Porphyrin and chlorophyll metabolism